Fructose and mannose metabolism in Pyrococcus horikoshii (strain ATCC 700860 / DSM 12428 / JCM 9974 / NBRC 100139 / OT-3)
Subsystem of Path2Models BMID000000141033, a genome-scale metabolic model of Pyrococcus horikoshii (strain ATCC 700860 / DSM 12428 / JCM 9974 / NBRC 100139 / OT-3). It holds 14 reactions and 23 genes.
The model assigns no subsystems; reactions are grouped by the KEGG pathway of their KEGG reaction, so a group may be only a fragment of its pathway. Arrows are two-way because the pipeline did not curate directions.

1. D-fructose-1,6-bisphosphate D-glyceraldehyde-3-phosphate-lyase (glycerone-phosphate-forming) (MNXR2184_i), EC 4.1.2.13
   D-fructofuranose 1,6-bisphosphate(4-) ⇌ D-glyceraldehyde 3-phosphate + glycerone phosphate  (intracellular)
   Genes: fba or fbp or MetaCyc_GJWR_85_MONOMER
   KEGG R01068, R01070

2. D-glyceraldehyde-3-phosphate aldose-ketose-isomerase (MNXR5115_i), EC 5.3.1.1
   glycerone phosphate ⇌ D-glyceraldehyde 3-phosphate  (intracellular)
   Genes: tpiA or MetaCyc_GJWR_1882_MONOMER
   KEGG R01015

3. D-Fructose 1-phosphate D-glyceraldehyde-3-phosphate-lyase (MNXR2185_i), EC 4.1.2.13
   D-glyceraldehyde + glycerone phosphate ⇌ D-fructofuranose 1-phosphate(2-)  (intracellular)
   Genes: fba or fbp or MetaCyc_GJWR_85_MONOMER
   KEGG R02568

4. L-Fuculose-1-phosphate lactaldehyde-lyase (MNXR2194_i), EC 4.1.2.17
   (S)-lactaldehyde + glycerone phosphate ⇌ L-fuculose 1-phosphate(2-)  (intracellular)
   Genes: PH_RS00870 or MetaCyc_GJWR_185_MONOMER
   KEGG R02262

5. D-Fructose-1,6-bisphosphate 1-phosphohydrolase (MNXR39683_i), EC 3.1.3.11
   H2O + D-fructofuranose 1,6-bisphosphate(4-) ⇌ beta-D-fructofuranose 6-phosphate(2-) + phosphate  (intracellular)
   Genes: fbp or PH_RS02770 or pfkC or MetaCyc_GJWR_1898_MONOMER
   KEGG R00762, R04780

6. ATP:D-fructose 6-phosphotransferase (MNXR35952_i), EC 2.7.1.1, 2.7.1.4
   H(+) + ADP + beta-D-fructofuranose 6-phosphate(2-) ⇌ beta-D-fructofuranose + ATP  (intracellular)
   Genes: PH_RS06895 or MetaCyc_GJWR_1460_MONOMER
   KEGG R00760, R00867

7. D-mannose-6-phosphate aldose-ketose-isomerase (MNXR35641_i), EC 5.3.1.8
   beta-D-fructofuranose 6-phosphate(2-) ⇌ D-mannopyranose 6-phosphate(2-)  (intracellular)
   Genes: PH_RS04370 or MetaCyc_GJWR_918_MONOMER
   KEGG R00772, R01819

8. D-mannose 6-phosphate 1,6-phosphomutase (MNXR4351_i), EC 5.4.2.8
   alpha-D-mannose 1-phosphate(2-) ⇌ D-mannopyranose 6-phosphate(2-)  (intracellular)
   Genes: glmM or MetaCyc_GJWR_917_MONOMER
   KEGG R01818

9. ATP:D-fructose-6-phosphate 1-phosphotransferase (MNXR39694_i), EC 2.7.1.11
   H(+) + D-fructofuranose 1,6-bisphosphate(4-) + ADP ⇌ ATP + beta-D-fructofuranose 6-phosphate(2-)  (intracellular)
   Genes: PH_RS02770 or fbp or pfkC
   KEGG R00756, R04779

10. diphosphate:D-fructose-6-phosphate 1-phosphotransferase (MNXR39690_i), EC 2.7.1.90
   H(+) + D-fructofuranose 1,6-bisphosphate(4-) + phosphate ⇌ diphosphate(3-) + beta-D-fructofuranose 6-phosphate(2-)  (intracellular)
   Genes: PH_RS02770 or fbp or pfkC
   KEGG R00764, R02073

11. GTP:alpha-D-mannose-1-phosphate guanylyltransferase (MNXR3412_i), EC 2.7.7.13
   H(+) + GTP + alpha-D-mannose 1-phosphate(2-) ⇌ diphosphate(3-) + GDP-alpha-D-mannose  (intracellular)
   Genes: PH_RS04370 or PH_RS04815 or PH_RS08005 or MetaCyc_GJWR_918_MONOMER or MetaCyc_GJWR_1696_MONOMER
   KEGG R00885

12. GDP-mannose:3-phosphoglycerate 3-a-D-mannosyltransferase (MNXR56700_i), EC 2.4.1.217
   H(+) + 2-(alpha-D-mannosyl)-3-phosphonatoglycerate(3-) + GDP(2-) ⇌ H(+) + 3-phospho-D-glycerate + GDP-alpha-D-mannose  (intracellular)
   Genes: mpgS or MetaCyc_GJWR_920_MONOMER
   KEGG R05768

13. GDP:D-mannose-1-phosphate guanylyltransferase (MNXR55693_i), EC 2.7.7.22
   H(+) + GDP-alpha-D-mannose + phosphate ⇌ H(+) + GDP(2-) + alpha-D-mannose 1-phosphate(2-)  (intracellular)
   Genes: PH_RS04370 or PH_RS04815 or PH_RS08005 or MetaCyc_GJWR_918_MONOMER or MetaCyc_GJWR_1696_MONOMER
   KEGG R00883

14. alpha-D-mannosyl-3-phosphoglycerate phosphohydrolase (MNXR7333_i), EC 3.1.3.70
   2-(alpha-D-mannosyl)-D-glycerate + phosphate ⇌ 2-(alpha-D-mannosyl)-3-phosphonatoglycerate(3-) + H2O  (intracellular)
   Genes: mpgP or MetaCyc_GJWR_919_MONOMER
   KEGG R05790

Genes: fba, fbp, MetaCyc_GJWR_85_MONOMER, tpiA, MetaCyc_GJWR_1882_MONOMER, PH_RS02770, pfkC, MetaCyc_GJWR_1898_MONOMER, PH_RS06895, MetaCyc_GJWR_1460_MONOMER, PH_RS04370, MetaCyc_GJWR_918_MONOMER, glmM, MetaCyc_GJWR_917_MONOMER, PH_RS04815, PH_RS08005, MetaCyc_GJWR_1696_MONOMER, PH_RS00870, MetaCyc_GJWR_185_MONOMER, mpgS, MetaCyc_GJWR_920_MONOMER, mpgP, MetaCyc_GJWR_919_MONOMER